A KEGG organism pathway
Organism: Jejuibacter calystegiae (Prokaryotes > Bacteria > Enterobacteria > Jejuibacter) (part 2 of 2)
Projected from a reference pathway through KEGG orthologs, so not all of it need apply to this organism.

Reaction sequence 10
1) L-Aspartate => Iminoaspartate. L-Aspartate + Oxygen <=> Iminoaspartate + Hydrogen peroxide (R00481, EC 1.4.3.16). Catalysed by L-aspartate oxidase: nadB (FEM41_23770). Alternatively: L-Aspartate + NAD+ <=> Iminoaspartate + NADH + H+ (R07410, EC 1.4.1.21). Catalysed by aspartate dehydrogenase: FEM41_00940. Alternatively: L-Aspartate + NADP+ <=> Iminoaspartate + NADPH + H+ (R07407, EC 1.4.1.21). Catalysed by aspartate dehydrogenase: FEM41_00940.
2) Iminoaspartate => Quinolinate. Quinolinate + 2 H2O + Orthophosphate <=> Iminoaspartate + Glycerone phosphate (R04292, EC 2.5.1.72). Catalysed by quinolinate synthase: nadA (FEM41_13560).
3) Quinolinate => Nicotinate D-ribonucleotide. Nicotinate D-ribonucleotide + Diphosphate + CO2 <=> Quinolinate + 5-Phospho-alpha-D-ribose 1-diphosphate (R03348, EC 2.4.2.19). Catalysed by nicotinate-nucleotide pyrophosphorylase (carboxylating): nadC (FEM41_09595).
4) Nicotinate D-ribonucleotide => Deamino-NAD+. ATP + Nicotinate D-ribonucleotide <=> Diphosphate + Deamino-NAD+ (R03005, EC 2.7.7.18). Catalysed by nicotinate-nucleotide adenylyltransferase: nadD (FEM41_13130).
5) Deamino-NAD+ => NAD+. ATP + Deamino-NAD+ + Ammonia <=> AMP + Diphosphate + NAD+ (R00189, EC 6.3.1.5). Catalysed by NAD+ synthase: nadE (FEM41_16030).

Reaction sequence 11
1) D-Erythrose 4-phosphate <=> 4-Phospho-D-erythronate. D-Erythrose 4-phosphate + NAD+ + H2O <=> 4-Phospho-D-erythronate + NADH + H+ (R01825, EC 1.2.1.72). Catalysed by D-erythrose 4-phosphate dehydrogenase: FEM41_00900.
2) 4-Phospho-D-erythronate <=> 2-Oxo-3-hydroxy-4-phosphobutanoate. 4-Phospho-D-erythronate + NAD+ <=> 2-Oxo-3-hydroxy-4-phosphobutanoate + NADH + H+ (R04210, EC 1.1.1.290). Catalysed by erythronate-4-phosphate dehydrogenase: pdxB (FEM41_22550).
3) 2-Oxo-3-hydroxy-4-phosphobutanoate <=> O-Phospho-4-hydroxy-L-threonine. O-Phospho-4-hydroxy-L-threonine + 2-Oxoglutarate <=> 2-Oxo-3-hydroxy-4-phosphobutanoate + L-Glutamate (R05085, EC 2.6.1.52). Catalysed by phosphoserine aminotransferase: serC (FEM41_14365).
4) O-Phospho-4-hydroxy-L-threonine => 2-Amino-3-oxo-4-phosphonooxybutyrate. O-Phospho-4-hydroxy-L-threonine + NAD+ <=> 2-Amino-3-oxo-4-phosphonooxybutyrate + NADH + H+ (R05681, EC 1.1.1.262). Catalysed by 4-hydroxythreonine-4-phosphate dehydrogenase: FEM41_08595, pdxA (FEM41_09330).
5) 2-Amino-3-oxo-4-phosphonooxybutyrate => 3-Amino-2-oxopropyl phosphate. 2-Amino-3-oxo-4-phosphonooxybutyrate <=> 3-Amino-2-oxopropyl phosphate + CO2 (R07406, EC 1.1.1.262). Catalysed by 4-hydroxythreonine-4-phosphate dehydrogenase: FEM41_08595, pdxA.
6) 3-Amino-2-oxopropyl phosphate => Pyridoxine phosphate. 3-Amino-2-oxopropyl phosphate + 1-Deoxy-D-xylulose 5-phosphate <=> Pyridoxine phosphate + Orthophosphate + 2 H2O (R05838, EC 2.6.99.2). Catalysed by pyridoxine 5-phosphate synthase: pdxJ (FEM41_23710).
7) Pyridoxine phosphate => Pyridoxal phosphate. Pyridoxine phosphate + Oxygen <=> Hydrogen peroxide + Pyridoxal phosphate (R00278, EC 1.4.3.5). Catalysed by pyridoxamine 5'-phosphate oxidase: pdxH (FEM41_16525).

Reaction sequence 12
1) L-Glutamine => Carbamoyl phosphate. 2 ATP + L-Glutamine + HCO3- + H2O <=> 2 ADP + Orthophosphate + L-Glutamate + Carbamoyl phosphate (R00575, EC 6.3.5.5). Catalysed by carbamoyl-phosphate synthase large subunit: carB (FEM41_09285); carbamoyl-phosphate synthase small subunit: carA (FEM41_09280).
2) Carbamoyl phosphate => N-Carbamoyl-L-aspartate. Carbamoyl phosphate + L-Aspartate <=> Orthophosphate + N-Carbamoyl-L-aspartate (R01397, EC 2.1.3.2). Catalysed by aspartate carbamoyltransferase catalytic subunit: pyrB (FEM41_02605); aspartate carbamoyltransferase regulatory subunit: pyrI (FEM41_02610).
3) N-Carbamoyl-L-aspartate => (S)-Dihydroorotate. (S)-Dihydroorotate + H2O <=> N-Carbamoyl-L-aspartate (R01993, EC 3.5.2.3). Catalysed by dihydroorotase: FEM41_08240, pyrC (FEM41_15440).
4) (S)-Dihydroorotate => Orotate. (S)-Dihydroorotate + Quinone <=> Orotate + Hydroquinone (R01868, EC 1.3.5.2). Catalysed by dihydroorotate dehydrogenase: pyrD (FEM41_14520).
5) Orotate + 5-Phospho-alpha-D-ribose 1-diphosphate => Orotidine 5'-phosphate. Orotidine 5'-phosphate + Diphosphate <=> Orotate + 5-Phospho-alpha-D-ribose 1-diphosphate (R01870, EC 2.4.2.10). Catalysed by orotate phosphoribosyltransferase: pyrE (FEM41_06000).
6) Orotidine 5'-phosphate => UMP. Orotidine 5'-phosphate <=> UMP + CO2 (R00965, EC 4.1.1.23). Catalysed by orotidine-5'-phosphate decarboxylase: pyrF (FEM41_18895).

Reaction sequence 13
1) UMP <=> UDP. ATP + UMP <=> ADP + UDP (R00158, EC 2.7.4.22). Catalysed by uridylate kinase: pyrH (FEM41_10010).
2) UDP <=> UTP. ATP + UDP <=> ADP + UTP (R00156, EC 2.7.4.6). Catalysed by nucleoside-diphosphate kinase: FEM41_23440.
3) UTP => CTP. ATP + UTP + Ammonia <=> ADP + Orthophosphate + CTP (R00571, EC 6.3.4.2). Catalysed by CTP synthase: pyrG (FEM41_00255). Alternatively: ATP + UTP + L-Glutamine + H2O <=> ADP + Orthophosphate + CTP + L-Glutamate (R00573, EC 6.3.4.2). Catalysed by CTP synthase: pyrG.
4) CTP <=> CDP. ATP + CDP <=> ADP + CTP (R00570, EC 2.7.4.6). Catalysed by nucleoside-diphosphate kinase: FEM41_23440.

Reaction sequence 14
1) L-Valine <=> 3-Methyl-2-oxobutanoic acid. L-Valine + 2-Oxoglutarate <=> 3-Methyl-2-oxobutanoic acid + L-Glutamate (R01214, EC 2.6.1.42). Catalysed by branched-chain amino acid aminotransferase: FEM41_06515.
2) 3-Methyl-2-oxobutanoic acid => 2-Dehydropantoate. 5,10-Methylenetetrahydrofolate + 3-Methyl-2-oxobutanoic acid + H2O <=> Tetrahydrofolate + 2-Dehydropantoate (R01226, EC 2.1.2.11). Catalysed by 3-methyl-2-oxobutanoate hydroxymethyltransferase: panB (FEM41_09855).
3) 2-Dehydropantoate => (R)-Pantoate. (R)-Pantoate + NADP+ <=> 2-Dehydropantoate + NADPH + H+ (R02472, EC 1.1.1.169). Catalysed by 2-dehydropantoate 2-reductase: panE (FEM41_10935), FEM41_23315.
4) New starting compound: L-Aspartate => beta-Alanine. L-Aspartate <=> beta-Alanine + CO2 (R00489, EC 4.1.1.11). Catalysed by aspartate 1-decarboxylase: panD (FEM41_09845).
5) (R)-Pantoate + beta-Alanine => Pantothenate. ATP + (R)-Pantoate + beta-Alanine <=> AMP + Diphosphate + Pantothenate (R02473, EC 6.3.2.1). Catalysed by pantoate--beta-alanine ligase: panC (FEM41_09850).

Reaction sequence 15
1) Pantothenate => D-4'-Phosphopantothenate. ATP + Pantothenate <=> ADP + D-4'-Phosphopantothenate (R03018, EC 2.7.1.33). Catalysed by type I pantothenate kinase: coaA (FEM41_06920).
2) D-4'-Phosphopantothenate => (R)-4'-Phosphopantothenoyl-L-cysteine. CTP + D-4'-Phosphopantothenate + L-Cysteine <=> CMP + Diphosphate + (R)-4'-Phosphopantothenoyl-L-cysteine (R04231, EC 6.3.2.5). Catalysed by phosphopantothenoylcysteine decarboxylase / phosphopantothenate---cysteine ligase: coaBC (FEM41_06030).
3) (R)-4'-Phosphopantothenoyl-L-cysteine => Pantetheine 4'-phosphate. (R)-4'-Phosphopantothenoyl-L-cysteine <=> Pantetheine 4'-phosphate + CO2 (R03269, EC 4.1.1.36). Catalysed by phosphopantothenoylcysteine decarboxylase / phosphopantothenate---cysteine ligase: coaBC.
4) Pantetheine 4'-phosphate => Dephospho-CoA. ATP + Pantetheine 4'-phosphate <=> Diphosphate + Dephospho-CoA (R03035, EC 2.7.7.3). Catalysed by pantetheine-phosphate adenylyltransferase: coaD (FEM41_06055).
5) Dephospho-CoA => CoA. ATP + Dephospho-CoA <=> ADP + CoA (R00130, EC 2.7.1.24). Catalysed by dephospho-CoA kinase: coaE (FEM41_09570).

Reaction sequence 16
1) Pimeloyl-[acyl-carrier protein] => 8-Amino-7-oxononanoate. Pimeloyl-[acyl-carrier protein] + L-Alanine <=> 8-Amino-7-oxononanoate + Acyl-carrier protein + CO2 (R10124, EC 2.3.1.47). Catalysed by 8-amino-7-oxononanoate synthase: bioF (FEM41_13750).
2) New starting compound: Pimeloyl-CoA => 8-Amino-7-oxononanoate. Pimeloyl-CoA + L-Alanine <=> 8-Amino-7-oxononanoate + CoA + CO2 (R03210, EC 2.3.1.47). Catalysed by 8-amino-7-oxononanoate synthase: bioF.
3) 8-Amino-7-oxononanoate => 7,8-Diaminononanoate. S-Adenosyl-L-methionine + 8-Amino-7-oxononanoate <=> S-Adenosyl-4-methylthio-2-oxobutanoate + 7,8-Diaminononanoate (R03231, EC 2.6.1.62). Catalysed by adenosylmethionine---8-amino-7-oxononanoate aminotransferase: bioA (FEM41_13740).
4) 7,8-Diaminononanoate => Dethiobiotin. ATP + 7,8-Diaminononanoate + CO2 <=> ADP + Orthophosphate + Dethiobiotin (R03182, EC 6.3.3.3). Catalysed by dethiobiotin synthetase: bioD (FEM41_13760), bioD (FEM41_16945).
5) Dethiobiotin => Biotin. Dethiobiotin + Sulfur donor + 2 S-Adenosyl-L-methionine + 2 e- + 2 H+ <=> Biotin + 2 L-Methionine + 2 5'-Deoxyadenosine (R01078, EC 2.8.1.6). Catalysed by biotin synthase: bioB (FEM41_13745).

Reaction sequence 17
1) GTP => (8S)-3',8-Cyclo-7,8-dihydroguanosine 5'-triphosphate. GTP + S-Adenosyl-L-methionine + Reduced acceptor <=> (8S)-3',8-Cyclo-7,8-dihydroguanosine 5'-triphosphate + 5'-Deoxyadenosine + L-Methionine + Acceptor (R09394, EC 4.1.99.22). Catalysed by GTP 3',8-cyclase: moaA (FEM41_13820).
2) (8S)-3',8-Cyclo-7,8-dihydroguanosine 5'-triphosphate => Precursor Z. (8S)-3',8-Cyclo-7,8-dihydroguanosine 5'-triphosphate + H2O <=> Precursor Z + Diphosphate (R11372, EC 4.6.1.17). Catalysed by cyclic pyranopterin monophosphate synthase: moaC (FEM41_13830).
3) Precursor Z => Molybdopterin. Precursor Z + 2 Thiocarboxy-[sulfur-carrier protein] <=> Molybdopterin + 2 Sulfur-carrier protein (R09395, EC 2.8.1.12). Catalysed by molybdopterin synthase catalytic subunit: moaE (FEM41_13840).
4) Molybdopterin => Adenylated molybdopterin. ATP + Molybdopterin <=> Diphosphate + Adenylated molybdopterin (R09726, EC 2.7.7.75). Catalysed by molybdopterin adenylyltransferase: moaB (FEM41_13825); molybdopterin adenylyltransferase: FEM41_09195.
5) Adenylated molybdopterin => Molybdoenzyme molybdenum cofactor. Adenylated molybdopterin + Molybdate <=> Molybdoenzyme molybdenum cofactor + AMP + H2O (R09735, EC 2.10.1.1). Catalysed by molybdopterin molybdotransferase: moeA (FEM41_14015).

Reaction sequence 18
1) IMP => N6-(1,2-Dicarboxyethyl)-AMP. GTP + IMP + L-Aspartate <=> GDP + Orthophosphate + N6-(1,2-Dicarboxyethyl)-AMP (R01135, EC 6.3.4.4). Catalysed by adenylosuccinate synthase: FEM41_07900.
2) N6-(1,2-Dicarboxyethyl)-AMP => AMP. N6-(1,2-Dicarboxyethyl)-AMP <=> Fumarate + AMP (R01083, EC 4.3.2.2). Catalysed by adenylosuccinate lyase: purB (FEM41_15705).
3) AMP => ADP. ATP + AMP <=> 2 ADP (R00127, EC 2.7.4.3). Catalysed by adenylate kinase: FEM41_11275.
4) ADP => ATP. ATP + NDP <=> ADP + Nucleoside triphosphate (R00331, EC 2.7.4.6). Catalysed by nucleoside-diphosphate kinase: FEM41_23440.

Reaction sequence 19
1) Tetrahydrofolate => 5,10-Methylenetetrahydrofolate. 5,10-Methylenetetrahydrofolate + Glycine + H2O <=> Tetrahydrofolate + L-Serine (R00945, EC 2.1.2.1). Catalysed by glycine hydroxymethyltransferase: FEM41_18015, FEM41_23575.
2) 5,10-Methylenetetrahydrofolate <=> 5,10-Methenyltetrahydrofolate. 5,10-Methylenetetrahydrofolate + NADP+ <=> 5,10-Methenyltetrahydrofolate + NADPH (R01220, EC 1.5.1.5). Catalysed by methylenetetrahydrofolate dehydrogenase (NADP+) / methenyltetrahydrofolate cyclohydrolase: folD (FEM41_11640), folD (FEM41_15020).
3) 5,10-Methenyltetrahydrofolate <=> 10-Formyltetrahydrofolate. 5,10-Methenyltetrahydrofolate + H2O <=> 10-Formyltetrahydrofolate + H+ (R01655, EC 3.5.4.9). Catalysed by methylenetetrahydrofolate dehydrogenase (NADP+) / methenyltetrahydrofolate cyclohydrolase: folD.
4) 10-Formyltetrahydrofolate => Tetrahydrofolate. Tetrahydrofolate + Formate + ATP <=> ADP + Orthophosphate + 10-Formyltetrahydrofolate (R00943, EC 6.3.4.3). Catalysed by formate--tetrahydrofolate ligase: FEM41_05715, FEM41_15015.

Reaction sequence 20
1) Octanoyl-[acp] => [Lipoyl-carrier protein E2]-N6-octanoyl-L-lysine. Octanoyl-[acp] + Lipoyl-carrier protein E2 <=> [Lipoyl-carrier protein E2]-N6-octanoyl-L-lysine + Acyl-carrier protein (R12427, EC 2.3.1.181). Catalysed by lipoyl(octanoyl) transferase: lipB (FEM41_13090).
2) [Lipoyl-carrier protein E2]-N6-octanoyl-L-lysine => Enzyme N6-(dihydrolipoyl)lysine. [Lipoyl-carrier protein E2]-N6-octanoyl-L-lysine + [Fe-S] cluster scaffold protein carrying a [4Fe-4S]2+ cluster + 2 S-Adenosyl-L-methionine + 2 Reduced [2Fe-2S] ferredoxin + 8 H+ <=> Enzyme N6-(dihydrolipoyl)lysine + [Fe-S] cluster scaffold protein + 2 Hydrogen sulfide + 4 Fe2+ + 2 L-Methionine + 2 5'-Deoxyadenosine + 2 Oxidized [2Fe-2S] ferredoxin (R12423, EC 2.8.1.8). Catalysed by lipoyl synthase: lipA (FEM41_13085).
3) From the substrate of step 1: Octanoyl-[acp] => [Glycine cleavage system H]-N6-octanoyl-L-lysine. Octanoyl-[acp] + Glycine cleavage system H <=> [Glycine cleavage system H]-N6-octanoyl-L-lysine + Acyl-carrier protein (R12428, EC 2.3.1.181). Catalysed by lipoyl(octanoyl) transferase: lipB.
4) [Glycine cleavage system H]-N6-octanoyl-L-lysine => Dihydrolipoylprotein. [Glycine cleavage system H]-N6-octanoyl-L-lysine + [Fe-S] cluster scaffold protein carrying a [4Fe-4S]2+ cluster + 2 S-Adenosyl-L-methionine + 2 Reduced [2Fe-2S] ferredoxin + 8 H+ <=> Dihydrolipoylprotein + [Fe-S] cluster scaffold protein + 2 Hydrogen sulfide + 4 Fe2+ + 2 L-Methionine + 2 5'-Deoxyadenosine + 2 Oxidized [2Fe-2S] ferredoxin (R12424, EC 2.8.1.8). Catalysed by lipoyl synthase: lipA.

Reaction sequence 21
1) L-Glutamate => gamma-L-Glutamyl-L-cysteine. ATP + L-Glutamate + L-Cysteine <=> ADP + Orthophosphate + gamma-L-Glutamyl-L-cysteine (R00894, EC 6.3.2.2). Catalysed by glutamate---cysteine ligase: gshA (FEM41_24380).
2) gamma-L-Glutamyl-L-cysteine => Glutathione. ATP + gamma-L-Glutamyl-L-cysteine + Glycine <=> ADP + Orthophosphate + Glutathione (R00497, EC 6.3.2.3). Catalysed by glutathione synthase: gshB (FEM41_01065).

Reaction sequence 22 (genes listed for only part of it)
1) L-Glutamyl-tRNA(Glu) => (S)-4-Amino-5-oxopentanoate. Reaction R04109 (hemA), as in step 2 of reaction sequence 1.
2) (S)-4-Amino-5-oxopentanoate => 5-Aminolevulinate. Reaction R02272 (hemL), as in step 3 of reaction sequence 1.
3) 5-Aminolevulinate => Porphobilinogen. Reaction R00036 (hemB), as in step 4 of reaction sequence 1.
4) Porphobilinogen => Hydroxymethylbilane. Reaction R00084 (hemC), as in step 5 of reaction sequence 1.
5) Hydroxymethylbilane => Uroporphyrinogen III. Reaction R03165 (hemD), as in step 6 of reaction sequence 1.
6) Uroporphyrinogen III => Coproporphyrinogen III. Reaction R03197 (hemE), as in step 7 of reaction sequence 1.
7) Coproporphyrinogen III => Coproporphyrin III. Coproporphyrinogen III + 3 Oxygen <=> Coproporphyrin III + 3 Hydrogen peroxide (R04178, EC 1.3.3.15). Catalysed by protoporphyrinogen/coproporphyrinogen III oxidase: FEM41_11870.
8) Coproporphyrin III => Fe-coproporphyrin III. Fe-coproporphyrin III + 2 H+ <=> Coproporphyrin III + Fe2+ (R11329, EC 4.99.1.9). Catalysed by protoporphyrin/coproporphyrin ferrochelatase: FEM41_11280.
9) Fe-coproporphyrin III => Heme. Reaction R11522. No gene is listed for this step.

Further reactions
Cob(II)yrinate a,c diamide => Adenosyl cobyrinate a,c diamide. 2 ATP + 2 Cob(II)yrinate a,c diamide + [Reduced NADPH---hemoprotein reductase] <=> 2 Triphosphate + 2 Adenosyl cobyrinate a,c diamide + [Oxidized NADPH---hemoprotein reductase] (R12184, EC 2.5.1.17). Catalysed by cob(I)alamin adenosyltransferase: cobO (FEM41_18955).
D-Fructose 6-phosphate => D-Mannose 6-phosphate. D-Mannose 6-phosphate <=> D-Fructose 6-phosphate (R00772, EC 5.3.1.8). Catalysed by mannose-6-phosphate isomerase: manA (FEM41_16645).
D-Glucose 1-phosphate => UDP-glucose. UTP + D-Glucose 1-phosphate <=> Diphosphate + UDP-glucose (R00289, EC 2.7.7.9). Catalysed by UTP--glucose-1-phosphate uridylyltransferase: galU (FEM41_19145), galF (FEM41_21505).
UDP-glucose => UDP-glucuronate. UDP-glucose + H2O + 2 NAD+ <=> UDP-glucuronate + 2 NADH + 2 H+ (R00286, EC 1.1.1.22). Catalysed by UDPglucose 6-dehydrogenase: FEM41_19140.
L-Gulonate => L-Gulono-1,4-lactone. L-Gulono-1,4-lactone + H2O <=> L-Gulonate (R02933, EC 3.1.1.17). Catalysed by gluconolactonase: FEM41_06015.
8-Amino-7-(carboxyamino)nonanoate => Dethiobiotin. 8-Amino-7-(carboxyamino)nonanoate + ATP <=> Dethiobiotin + ADP + Orthophosphate (R12934, EC 6.3.3.3). Catalysed by dethiobiotin synthetase: bioD.
Chorismate => 4-Amino-4-deoxychorismate. Chorismate + L-Glutamine <=> 4-Amino-4-deoxychorismate + L-Glutamate (R01716, EC 2.6.1.85). Catalysed by para-aminobenzoate synthetase component II: pabA (FEM41_03535); para-aminobenzoate synthetase component I: pabB (FEM41_19635).
4-Amino-4-deoxychorismate => 4-Aminobenzoate. 4-Amino-4-deoxychorismate <=> 4-Aminobenzoate + Pyruvate (R05553, EC 4.1.3.38). Catalysed by 4-amino-4-deoxychorismate lyase: pabC (FEM41_15530).
Phylloquinone => Phylloquinol. Phylloquinone + NADH + H+ <=> Phylloquinol + NAD+ (R03816, EC 1.6.5.2). Catalysed by NAD(P)H dehydrogenase (quinone): FEM41_09925, FEM41_10140, FEM41_20450; NAD(P)H dehydrogenase (quinone): wrbA (FEM41_15095); NAD(P)H dehydrogenase (quinone): FEM41_08010.
Heme => Heme O. Heme + H2O + trans,trans-Farnesyl diphosphate <=> Heme O + Diphosphate (R07411, EC 2.5.1.141). Catalysed by heme o synthase: cyoE (FEM41_10950).
GTP => 7,8-Dihydroneopterin 3'-triphosphate. GTP + H2O <=> 7,8-Dihydroneopterin 3'-triphosphate + Formate (R00424, EC 3.5.4.16). Catalysed by GTP cyclohydrolase IA: folE.
7,8-Dihydroneopterin 3'-triphosphate => 6-Pyruvoyltetrahydropterin. 7,8-Dihydroneopterin 3'-triphosphate <=> 6-Pyruvoyltetrahydropterin + Triphosphate (R04286, EC 4.2.3.12). Catalysed by 6-pyruvoyltetrahydropterin/6-carboxytetrahydropterin synthase: queD (FEM41_00225).
4-Methyl-5-(2-phosphooxyethyl)thiazole + 4-Amino-5-hydroxymethyl-2-methylpyrimidine diphosphate => Thiamin monophosphate. 4-Amino-5-hydroxymethyl-2-methylpyrimidine diphosphate + 4-Methyl-5-(2-phosphooxyethyl)thiazole <=> Diphosphate + Thiamin monophosphate (R03223, EC 2.5.1.3). Catalysed by thiamine-phosphate pyrophosphorylase: thiE.
Menaquinone => Menaquinol. Menaquinone + H+ + NADH <=> Menaquinol + NAD+ (R02964, EC 1.6.5.2). Catalysed by NAD(P)H dehydrogenase (quinone): FEM41_09925, FEM41_10140, FEM41_20450; NAD(P)H dehydrogenase (quinone): wrbA; NAD(P)H dehydrogenase (quinone): FEM41_08010.
NAD+ => NADP+. ATP + NAD+ <=> ADP + NADP+ (R00104, EC 2.7.1.23). Catalysed by NAD+ kinase: nadK (FEM41_23980).
Dihydrofolate <=> Folate. Dihydrofolate + NAD+ <=> Folate + NADH + H+ (R02235, EC 1.5.1.3). Catalysed by dihydrofolate reductase: folA.
Folate => Tetrahydrofolate. Tetrahydrofolate + 2 NAD+ <=> Folate + 2 NADH + 2 H+ (R00937, EC 1.5.1.3). Catalysed by dihydrofolate reductase: folA.
Tetrahydrofolate <=> THF-L-glutamate. ATP + Tetrahydrofolate + L-Glutamate <=> ADP + Orthophosphate + THF-L-glutamate (R00942, EC 6.3.2.17). Catalysed by dihydrofolate synthase / folylpolyglutamate synthase: folC.
Folate => Tetrahydrofolate. Tetrahydrofolate + 2 NADP+ <=> Folate + 2 NADPH + 2 H+ (R00940, EC 1.5.1.3). Catalysed by dihydrofolate reductase: folA.
Dihydrofolate <=> Folate. Dihydrofolate + NADP+ <=> Folate + NADPH + H+ (R02236, EC 1.5.1.3). Catalysed by dihydrofolate reductase: folA.
4-Amino-5-hydroxymethyl-2-methylpyrimidine => 4-Amino-2-methyl-5-(phosphooxymethyl)pyrimidine. ATP + 4-Amino-5-hydroxymethyl-2-methylpyrimidine <=> ADP + 4-Amino-2-methyl-5-(phosphooxymethyl)pyrimidine (R03471, EC 2.7.1.49). Catalysed by hydroxymethylpyrimidine/phosphomethylpyrimidine kinase: thiD.
5-(2-Hydroxyethyl)-4-methylthiazole => 4-Methyl-5-(2-phosphooxyethyl)thiazole. ATP + 5-(2-Hydroxyethyl)-4-methylthiazole <=> ADP + 4-Methyl-5-(2-phosphooxyethyl)thiazole (R04448, EC 2.7.1.50). Catalysed by hydroxyethylthiazole kinase: thiM (FEM41_21735).
Enzyme N6-(dihydrolipoyl)lysine <=> Enzyme N6-(lipoyl)lysine. Enzyme N6-(dihydrolipoyl)lysine + NAD+ <=> Enzyme N6-(lipoyl)lysine + NADH + H+ (R07618, EC 1.8.1.4). Catalysed by dihydrolipoyl dehydrogenase: lpdA (FEM41_09640).
Pyridoxal <=> Pyridoxal phosphate. ATP + Pyridoxal <=> ADP + Pyridoxal phosphate (R00174, EC 2.7.1.35). Catalysed by pyridoxine kinase: pdxY (FEM41_16535).
L-Methionine => S-Adenosyl-L-methionine. Orthophosphate + Diphosphate + S-Adenosyl-L-methionine <=> ATP + L-Methionine + H2O (R00177, EC 2.5.1.6). Catalysed by S-adenosylmethionine synthetase: metK (FEM41_01015).
Nicotinamide => Nicotinate. Nicotinamide + H2O <=> Nicotinate + Ammonia (R01268, EC 3.5.1.19). Catalysed by nicotinamidase/pyrazinamidase: pncA (FEM41_15935).
Nicotinate => Nicotinate D-ribonucleotide. Nicotinate D-ribonucleotide + Diphosphate + ADP + Orthophosphate <=> Nicotinate + 5-Phospho-alpha-D-ribose 1-diphosphate + ATP + H2O + H+ (R01724, EC 6.3.4.21). Catalysed by nicotinate phosphoribosyltransferase: pncB (FEM41_14485).
Cob(I)alamin => Cobamide coenzyme. ATP + Cob(I)alamin <=> Triphosphate + Cobamide coenzyme (R01492, EC 2.5.1.17). Catalysed by cob(I)alamin adenosyltransferase: cobO.
Pyridoxine <=> Pyridoxine phosphate. ATP + Pyridoxine <=> ADP + Pyridoxine phosphate (R01909, EC 2.7.1.35). Catalysed by pyridoxine kinase: pdxY.
L-Cysteine => [Enzyme]-S-sulfanylcysteine. [Enzyme]-cysteine + L-Cysteine <=> [Enzyme]-S-sulfanylcysteine + L-Alanine (R07460, EC 2.8.1.7). Catalysed by cysteine desulfurase: FEM41_23505.
Octanoic acid => [Lipoyl-carrier protein E2]-N6-octanoyl-L-lysine. ATP + Octanoic acid + Lipoyl-carrier protein E2 <=> [Lipoyl-carrier protein E2]-N6-octanoyl-L-lysine + AMP + Diphosphate (R12429, EC 6.3.1.20). Catalysed by lipoate---protein ligase: FEM41_09060.
7,8-Dihydrobiopterin => Tetrahydrobiopterin. Tetrahydrobiopterin + NADP+ <=> 7,8-Dihydrobiopterin + NADPH + H+ (R11765, EC 1.5.1.3). Catalysed by dihydrofolate reductase: folA.
THF-polyglutamate <=> THF-polyglutamate. ATP + THF-polyglutamate(n) + L-Glutamate <=> ADP + Orthophosphate + THF-polyglutamate(n+1) (R04241, EC 6.3.2.17). Catalysed by dihydrofolate synthase / folylpolyglutamate synthase: folC.

Other genes on the map
FEM41_08285: SCP2 domain-containing protein [K24843]

Name of this pathway: Biosynthesis of cofactors - Jejuibacter calystegiae
KEGG pathway izh01240

Modules complete in this genome
Riboflavin biosynthesis, plants and bacteria, GTP => riboflavin/FMN/FAD (M00125)
Tetrahydrofolate biosynthesis, GTP => THF (M00126)
Thiamine biosynthesis, prokaryotes, AIR (+ DXP/tyrosine) => TMP/TPP (M00127)
Adenine ribonucleotide biosynthesis, IMP => ADP,ATP (M00049)
De novo pyrimidine biosynthesis, glutamine (+ PRPP) => UMP (M00051)
Pyrimidine ribonucleotide biosynthesis, UMP => UDP/UTP,CDP/CTP (M00052)
C1-unit interconversion, prokaryotes (M00140)
NAD biosynthesis, aspartate => quinolinate => NAD (M00115)
Menaquinone biosynthesis, chorismate (+ polyprenyl-PP) => menaquinol (M00116)
Ubiquinone biosynthesis, prokaryotes, chorismate (+ polyprenyl-PP) => ubiquinol (M00117)
Glutathione biosynthesis, glutamate => glutathione (M00118)
Pantothenate biosynthesis, valine/L-aspartate => pantothenate (M00119)
Coenzyme A biosynthesis, pantothenate => CoA (M00120)
Heme biosynthesis, plants and bacteria, glutamate => heme (M00121)
Biotin biosynthesis, pimeloyl-ACP/CoA => biotin (M00123)
Pyridoxal phosphate biosynthesis, erythrose-4P => pyridoxal-P (M00124)
Pimeloyl-ACP biosynthesis, BioC-BioH pathway, malonyl-ACP => pimeloyl-ACP (M00572)
Siroheme biosynthesis, glutamyl-tRNA => siroheme (M00846)
Lipoic acid biosynthesis, plants and bacteria, octanoyl-ACP => dihydrolipoyl-E2/H (M00881)
Molybdenum cofactor biosynthesis, GTP => molybdenum cofactor (M00880)
Ubiquinone biosynthesis, O2-independent, prokaryotes, chorismate (+ polyprenyl-PP) => ubiquinol (M00989)
